Pathway: Fatty acid biosynthesis - Chryseobacterium sp. PMSZPI
KEGG pathway chrr00061
Organism: Chryseobacterium sp. PMSZPI (Prokaryotes > Bacteria > Bacteroidota > Chryseobacterium)
Genes are placed on KEGG's reference pathway by orthology. The organism may not use every step.
Only part of this genome's gene assignments is listed here.
Class: Metabolism > Lipid metabolism

Reactions
* Acetyl-CoA <=> Malonyl-CoA. ATP + Acetyl-CoA + HCO3- <=> ADP + Orthophosphate + Malonyl-CoA (R00742, EC 6.4.1.2). Catalysed by acetyl-CoA carboxylase, biotin carboxylase subunit: accC (ACL0VS_06775); acetyl-CoA carboxylase carboxyl transferase subunit beta: accD (ACL0VS_09345); acetyl-CoA carboxylase biotin carboxyl carrier protein: accB (ACL0VS_06770).
* Hexadecanoic acid => Palmitoyl-CoA. ATP + Hexadecanoic acid + CoA <=> AMP + Palmitoyl-CoA + Diphosphate (R01280, EC 6.2.1.3). Catalysed by long-chain-fatty-acid---CoA ligase: ACL0VS_03075, ACL0VS_15875.
* Long-chain fatty acid => Long-chain acyl-CoA. ATP + Long-chain fatty acid + CoA <=> AMP + Diphosphate + Long-chain acyl-CoA (R00390, EC 6.2.1.3). Catalysed by long-chain-fatty-acid---CoA ligase: ACL0VS_03075, ACL0VS_15875.

Modules complete in this genome
* beta-Oxidation, acyl-CoA synthesis (M00086)
